One subsystem of SRR9220042.asm1 (Gibbons-Lab/2021_microbiome_course_data), a genome-scale metabolic model of an organism or community that the file does not name: 7 reactions and 10 genes.
The model file names no subsystems; reactions are grouped by the subsystem or pathway that their identifiers have in BiGG, VMH, KEGG or MetaCyc, so a group may be only a fragment of its pathway.

reaction | equation | compartment | EC | gene rule | PMID
Acyl-CoA dehydrogenase (butanoyl-CoA) | Crotonoyl-CoA + H+ + Nicotinamide adenine dinucleotide - reduced → Butanoyl-CoA + Nicotinamide adenine dinucleotide | cytosol | 1.3.1.44, 1.3.1.9, 1.3.99.2 | k141_189_33 | -
Acyl-CoA dehydrogenase (hexanoyl-CoA) | H+ + Trans-Hex-2-enoyl-CoA + Nicotinamide adenine dinucleotide - reduced ⇌ Hexanoyl-CoA (n-C6:0CoA) + Nicotinamide adenine dinucleotide | cytosol | 1.3.1.44 | k141_106_80 or k141_189_33 | -
Acyl-CoA dehydrogenase (octanoyl-CoA) | Nicotinamide adenine dinucleotide + Octanoyl-CoA (n-C8:0CoA) ⇌ H+ + Nicotinamide adenine dinucleotide - reduced + Trans-Oct-2-enoyl-CoA | cytosol | 1.3.99.3 | k141_106_80 or k141_189_33 | -
Fatty acid  CoA ligase  tetradecanoate | ATP + Coenzyme A + Tetradecanoate (n-C14:0) → AMP + Diphosphate + Tetradecanoyl-CoA (n-C14:0CoA) | cytosol | - | k141_133_22 or k141_194_112 or k141_194_6 or k141_68_3 or k141_9_17 | -
Acyl-CoA dehydrogenase (tetradecanoyl-CoA) | Nicotinamide adenine dinucleotide + Tetradecanoyl-CoA (n-C14:0CoA) ⇌ H+ + Nicotinamide adenine dinucleotide - reduced + Trans-Tetradec-2-enoyl-CoA | cytosol | 1.3.99.3 | k141_106_80 or k141_189_33 | -
3 hydroxyacyl CoA dehydratase  3 hydroxybutanoyl CoA | (S)-3-Hydroxybutanoyl-CoA ⇌ (R)-3-Hydroxybutyryl-CoA | cytosol | - | k141_129_91 or k141_61_69 | -
R hydroxy acyl CoA thioesterase  C40 | (R)-3-Hydroxybutyryl-CoA + H2O → (R)-3-Hydroxybutanoate + Coenzyme A + H+ | cytosol | - | k141_253_10 | -

Genes: k141_189_33, k141_106_80, k141_133_22, k141_194_112, k141_194_6, k141_68_3, k141_9_17, k141_129_91, k141_61_69, k141_253_10

Subsystem: Fatty Acid Degradation